A KEGG organism pathway
Organism: Acinetobacter sp. AS23 (Prokaryotes > Bacteria > other Gammaproteobacteria > Acinetobacter)
Projected from a reference pathway through KEGG orthologs, so not all of it need apply to this organism.
Only part of this genome's gene assignments is listed here.

[Reaction sequence 1 (genes listed for only part of it)]
Step 1: Benzoate => (1R,6S)-1,6-Dihydroxycyclohexa-2,4-diene-1-carboxylate. Benzoate + NADH + H+ + Oxygen <=> (1R,6S)-1,6-Dihydroxycyclohexa-2,4-diene-1-carboxylate + NAD+ (R05621, EC 1.14.12.10). Catalysed by benzoate/toluate 1,2-dioxygenase subunit alpha: benA (K6I41_12870); benzoate/toluate 1,2-dioxygenase subunit beta: benB (K6I41_12875); benzoate/toluate 1,2-dioxygenase reductase component: K6I41_12880.
Step 2: (1R,6S)-1,6-Dihydroxycyclohexa-2,4-diene-1-carboxylate => Catechol. Reaction R00813.
Step 3: New starting compound: Toluate => cis-1,2-Dihydroxy-4-methylcyclohexa-3,5-diene-1-carboxylate. Toluate + Oxygen + NADH + H+ <=> cis-1,2-Dihydroxy-4-methylcyclohexa-3,5-diene-1-carboxylate + NAD+ (R05290, EC 1.14.12.-). Catalysed by benzoate/toluate 1,2-dioxygenase subunit alpha: benA; benzoate/toluate 1,2-dioxygenase subunit beta: benB; benzoate/toluate 1,2-dioxygenase reductase component: K6I41_12880.
Step 4: cis-1,2-Dihydroxy-4-methylcyclohexa-3,5-diene-1-carboxylate => 4-Methylcatechol. Reaction R05292.
Step 5: New starting compound: o-Toluate => 1,2-Dihydroxy-6-methylcyclohexa-3,5-dienecarboxylate. o-Toluate + Oxygen + NADH + H+ <=> 1,2-Dihydroxy-6-methylcyclohexa-3,5-dienecarboxylate + NAD+ (R05428, EC 1.14.12.-). Catalysed by benzoate/toluate 1,2-dioxygenase subunit alpha: benA; benzoate/toluate 1,2-dioxygenase subunit beta: benB; benzoate/toluate 1,2-dioxygenase reductase component: K6I41_12880.
Step 6: 1,2-Dihydroxy-6-methylcyclohexa-3,5-dienecarboxylate => 2,3-Dihydroxytoluene. Reaction R05314.
Step 7: New starting compound: m-Methylbenzoate => 1,6-Dihydroxy-5-methylcyclohexa-2,4-dienecarboxylate. m-Methylbenzoate + NADH + Oxygen + H+ <=> 1,6-Dihydroxy-5-methylcyclohexa-2,4-dienecarboxylate + NAD+ (R05665, EC 1.14.12.-). Catalysed by benzoate/toluate 1,2-dioxygenase subunit alpha: benA; benzoate/toluate 1,2-dioxygenase subunit beta: benB; benzoate/toluate 1,2-dioxygenase reductase component: K6I41_12880.
Step 8: 1,6-Dihydroxy-5-methylcyclohexa-2,4-dienecarboxylate => 2,3-Dihydroxytoluene. Reaction R05309.

[Reaction sequence 2 (genes listed for only part of it)]
Step 1: Catechol => cis,cis-Muconate. Catechol + Oxygen <=> cis,cis-Muconate (R00817, EC 1.13.11.1). Catalysed by catechol 1,2-dioxygenase: catA (K6I41_08115).
Step 2: cis,cis-Muconate => (S)-5-Oxo-2,5-dihydrofuran-2-acetate. Reaction R06989.
Step 3: (S)-5-Oxo-2,5-dihydrofuran-2-acetate <=> 2-Oxo-2,3-dihydrofuran-5-acetate (R06990, EC 5.3.3.4). Catalysed by muconolactone D-isomerase: catC (K6I41_08120).
Step 4: 2-Oxo-2,3-dihydrofuran-5-acetate => 3-Oxoadipate. 2-Oxo-2,3-dihydrofuran-5-acetate + H2O <=> 3-Oxoadipate (R02991, EC 3.1.1.24). Catalysed by 3-oxoadipate enol-lactonase: pcaD (K6I41_07915), pcaD (K6I41_08095).

[Further reactions]
- 4-Methylcatechol => 3-Methyl-cis,cis-hexadienedioate. 4-Methylcatechol + Oxygen <=> 3-Methyl-cis,cis-hexadienedioate (R05299, EC 1.13.11.1). Catalysed by catechol 1,2-dioxygenase: catA.
- Toluate => cis-1,2-Dihydroxy-4-methylcyclohexa-3,5-diene-1-carboxylate. Toluate + Oxygen + NADPH + H+ <=> cis-1,2-Dihydroxy-4-methylcyclohexa-3,5-diene-1-carboxylate + NADP+ (R05291, EC 1.14.12.-). Catalysed by benzoate/toluate 1,2-dioxygenase subunit alpha: benA; benzoate/toluate 1,2-dioxygenase subunit beta: benB; benzoate/toluate 1,2-dioxygenase reductase component: K6I41_12880.
- 3,4-Dihydroxybenzoate => 3-Carboxy-cis,cis-muconate. 3,4-Dihydroxybenzoate + Oxygen <=> 3-Carboxy-cis,cis-muconate (R01631, EC 1.13.11.3). Catalysed by protocatechuate 3,4-dioxygenase, alpha subunit: pcaG (K6I41_07935); protocatechuate 3,4-dioxygenase, beta subunit: pcaH (K6I41_07930).
- 3-Carboxy-cis,cis-muconate => 2-Carboxy-2,5-dihydro-5-oxofuran-2-acetate. 2-Carboxy-2,5-dihydro-5-oxofuran-2-acetate <=> 3-Carboxy-cis,cis-muconate (R03307, EC 5.5.1.2). Catalysed by 3-carboxy-cis,cis-muconate cycloisomerase: pcaB (K6I41_07910).
- 4-Hydroxybenzoate => 3,4-Dihydroxybenzoate. 4-Hydroxybenzoate + Oxygen + NADPH + H+ <=> 3,4-Dihydroxybenzoate + NADP+ + H2O (R01298, EC 1.14.13.2). Catalysed by p-hydroxybenzoate 3-monooxygenase: pobA (K6I41_11520).
- Benzoate => (1R,6S)-1,6-Dihydroxycyclohexa-2,4-diene-1-carboxylate. Benzoate + NADPH + H+ + Oxygen <=> (1R,6S)-1,6-Dihydroxycyclohexa-2,4-diene-1-carboxylate + NADP+ (R05622, EC 1.14.12.10). Catalysed by benzoate/toluate 1,2-dioxygenase subunit alpha: benA; benzoate/toluate 1,2-dioxygenase subunit beta: benB; benzoate/toluate 1,2-dioxygenase reductase component: K6I41_12880.
- 2-Fluorobenzoate => 6-Fluorocyclohexadiene-cis,cis-1,2-diol-1-carboxylate. 2-Fluorobenzoate + NADH + H+ + Oxygen <=> 6-Fluorocyclohexadiene-cis,cis-1,2-diol-1-carboxylate + NAD+ (R08101, EC 1.14.12.10). Catalysed by benzoate/toluate 1,2-dioxygenase subunit alpha: benA; benzoate/toluate 1,2-dioxygenase subunit beta: benB; benzoate/toluate 1,2-dioxygenase reductase component: K6I41_12880.
- 3-Fluorobenzoate => 5-Fluorocyclohexadiene-cis,cis-1,2-diol-1-carboxylate. 3-Fluorobenzoate + NADH + H+ + Oxygen <=> 5-Fluorocyclohexadiene-cis,cis-1,2-diol-1-carboxylate + NAD+ (R08109, EC 1.14.12.10). Catalysed by benzoate/toluate 1,2-dioxygenase subunit alpha: benA; benzoate/toluate 1,2-dioxygenase subunit beta: benB; benzoate/toluate 1,2-dioxygenase reductase component: K6I41_12880.
- 4-Fluorobenzoate => 4-Fluorocyclohexadiene-cis,cis-1,2-diol-1-carboxylate. 4-Fluorobenzoate + NADH + H+ + Oxygen <=> 4-Fluorocyclohexadiene-cis,cis-1,2-diol-1-carboxylate + NAD+ (R08110, EC 1.14.12.10). Catalysed by benzoate/toluate 1,2-dioxygenase subunit alpha: benA; benzoate/toluate 1,2-dioxygenase subunit beta: benB; benzoate/toluate 1,2-dioxygenase reductase component: K6I41_12880.

Name of this pathway: Degradation of aromatic compounds - Acinetobacter sp. AS23
KEGG pathway aasz01220
Class: Pathway map

[Modules complete in this genome]
- Benzoate degradation, benzoate => catechol / methylbenzoate => methylcatechol (M00551)
